A KEGG organism pathway
Organism: Mannheimia haemolytica D174 (Prokaryotes > Bacteria > other Gammaproteobacteria > Mannheimia)
Genes are placed on KEGG's reference pathway by orthology. The organism may not use every step.

Genes:
- rpoB (J451_07045): DNA-directed RNA polymerase subunit beta [K03043; EC 2.7.7.6]
- J451_07035: DNA-directed RNA polymerase subunit beta' [K03046; EC 2.7.7.6]
- J451_09230: DNA-directed RNA polymerase subunit alpha [K03040; EC 2.7.7.6]
- J451_10180: DNA-directed RNA polymerase subunit omega [K03060; EC 2.7.7.6]

The pathway described above: RNA polymerase - Mannheimia haemolytica D174
KEGG pathway mhao03020
Class: Genetic Information Processing > Transcription
